Oxidative Phosphorylation in an organism or community that the file does not name
Subsystem of bin28.mdl (vicru93/Community-scale-metabolic-modelling-in-AD), a genome-scale metabolic model of an organism or community that the file does not name. It holds 6 reactions and 12 genes.
The model file names no subsystems; reactions are grouped by the subsystem or pathway that their identifiers have in BiGG, VMH, KEGG or MetaCyc, so a group may be only a fragment of its pathway.

1. succinate dehyrdogenase
   FADH2 + Ubiquinone-8 → FAD + H+ + Ubiquinol-8  (cytosol)
   Genes: bin28.fa_assembly.RAST.CDS.2238_mRNA and bin28.fa_assembly.RAST.CDS.2239 and bin28.fa_assembly.RAST.CDS.3551 and bin28.fa_assembly.RAST.CDS.3551_mRNA and bin28.fa_assembly.RAST.CDS.2239_mRNA and bin28.fa_assembly.RAST.CDS.2238
   MetaNetX MNXR104630

2. quinone reductase, EC 1.6.5.2, 1.6.5.3
   NADH + H+ + 2-Demethylmenaquinone 8 → NAD + 2-Demethylmenaquinol 8  (cytosol)
   Genes: bin28.fa_assembly.RAST.CDS.2 and bin28.fa_assembly.RAST.CDS.2_mRNA
   MetaNetX MNXR101876

3. hydrogenase (ubiquinone-8: 2 protons) (periplasm), EC 1.18.99.1
   2 H+ [cytosol] + H2 [cytosol] + Ubiquinone-8 [cytosol] → 2 H+ [extracellular space] + Ubiquinol-8 [cytosol]
   Genes: bin28.fa_assembly.RAST.CDS.157 and bin28.fa_assembly.RAST.CDS.157_mRNA
   MetaNetX MNXR100753

4. Nitrate reductase (Ubiquinol-8) (periplasm), EC 1.7.99.4
   H+ [extracellular space] + Nitrate [cytosol] + Ubiquinol-8 [cytosol] → H2O [cytosol] + Nitrite [cytosol] + Ubiquinone-8 [cytosol]
   Genes: bin28.fa_assembly.RAST.CDS.1685_mRNA and bin28.fa_assembly.RAST.CDS.1685
   MetaNetX MNXR101986

5. NADH dehydrogenase (menaquinone-8 & 0 protons), EC 1.6.5.3
   NADH + H+ + Menaquinone 8 → NAD + Menaquinol 8  (cytosol)
   Genes: bin28.fa_assembly.RAST.CDS.2 and bin28.fa_assembly.RAST.CDS.2_mRNA
   MetaNetX MNXR101863

6. Nitrate reductase (Menaquinol-8) (periplasm)
   H+ [extracellular space] + Nitrate [cytosol] + Menaquinol 8 [cytosol] → H2O [cytosol] + Nitrite [cytosol] + Menaquinone 8 [cytosol]
   Genes: bin28.fa_assembly.RAST.CDS.1685_mRNA and bin28.fa_assembly.RAST.CDS.1685
   MetaNetX MNXR101988

Genes: bin28.fa_assembly.RAST.CDS.2238_mRNA, bin28.fa_assembly.RAST.CDS.2239, bin28.fa_assembly.RAST.CDS.3551, bin28.fa_assembly.RAST.CDS.3551_mRNA, bin28.fa_assembly.RAST.CDS.2239_mRNA, bin28.fa_assembly.RAST.CDS.2238, bin28.fa_assembly.RAST.CDS.2, bin28.fa_assembly.RAST.CDS.2_mRNA, bin28.fa_assembly.RAST.CDS.157, bin28.fa_assembly.RAST.CDS.157_mRNA, bin28.fa_assembly.RAST.CDS.1685_mRNA, bin28.fa_assembly.RAST.CDS.1685